One subsystem of Generated by homology with MetaCyc database (JunGeng/Microbiota-D3), a genome-scale metabolic model of Haemophilus parainfluenzae ATCC 33392: 3 reactions and 3 genes.

reaction | equation | compartment | EC | gene rule | PMID
L-ornithine carbamoyltransferase;ornithine carbamoyltransferase, catabolic | carbamoyl phosphate + L-ornithine ⇌ L-citrulline + H+ + phosphate | system | 2.1.3.3 | I6H57_RS08990 | -
arginosuccinate synthetase;argininosuccinate synthase | ATP + L-aspartate + L-citrulline → AMP + L-arginino-succinate + diphosphate + H+ | system | 6.3.4.5 | argG | -
argininosuccinate lyase;argininosuccinase | L-arginino-succinate ⇌ L-arginine + fumarate | system | 4.3.2.1 | argH | -

Subsystem: L-arginine biosynthesis II (acetyl cycle)